One subsystem of 907262.3 (emmamglass/bacterialvaginosis_interactions), a genome-scale metabolic model of Gardnerella vaginalis 41V: 3 reactions and 3 genes.
The model file names no subsystems; reactions are grouped by the subsystem or pathway that their identifiers have in BiGG, VMH, KEGG or MetaCyc, so a group may be only a fragment of its pathway.
Identifiers like lagg:B0E33_10030 are KEGG genes, often of other species, which seem to stand in for this genome's matching genes.

1. Acylamide aminohydrolase, EC 3.5.1.4
   Benzamide + H2O => Benzoate + NH3  (cytosol)
   Genes: lagg:B0E33_10030 or vei:Veis_0353

2. nitrosobenzene:NADP+ oxidoreductase, EC 1.7.1.-
   Nitrobenzol + NADPH + H+ <=> Nitrosobenzene + H2O + NADP  (cytosol)
   Genes: ag:AAK26512

3. hydroxylaminobenzene:NADP+ oxidoreductase, EC 1.7.1.-
   NADPH + H+ + Nitrosobenzene <=> N-Hydroxyarylamine + NADP  (cytosol)
   Genes: ag:AAK26512

Genes: lagg:B0E33_10030, vei:Veis_0353, ag:AAK26512

Subsystem: Aminobenzoate degradation